output (mishakula-group/BioEMMA_article): L-arginine biosynthesis III (via N-acetyl-L-citrulline)
Organism: an organism or community that the file does not name
10 reactions and 12 genes.

- H2O + 2 ATP + L-Glutamine + H2CO3 → Phosphate + 2 H+ + 2 ADP + L-Glutamate + Carbamoylphosphate in the cytosol. hydrogen-carbonate:L-glutamine amido-ligase (ADP-forming, carbamate-phosphorylating) (EC 6.3.5.5), encoded by BJKHBEAE_01526 and BJKHBEAE_01527.
- L-Glutamate + Acetyl-CoA → H+ + CoA + N-Acetyl-L-glutamate in the cytosol. Acetyl-CoA:L-glutamate N-acetyltransferase (EC 2.3.1.1), encoded by BJKHBEAE_00868 or BJKHBEAE_03255.
- ATP + N-Acetyl-L-glutamate ⇌ ADP + n-acetylglutamyl-phosphate in the cytosol. ATP:N-acetyl-L-glutamate 5-phosphotransferase (EC 2.7.2.8), encoded by BJKHBEAE_03254.
- Phosphate + NADP + 2-Acetamido-5-oxopentanoate ⇌ H+ + NADPH + n-acetylglutamyl-phosphate in the cytosol. N-acetyl-L-glutamate-5-semialdehyde:NADP+ 5-oxidoreductase (phosphrylating) (EC 1.2.1.38), encoded by BJKHBEAE_03253.
- 2-Oxoglutarate + N-Acetylornithine ⇌ L-Glutamate + 2-Acetamido-5-oxopentanoate in the cytosol. N2-Acetyl-L-ornithine:2-oxoglutarate aminotransferase (EC 2.6.1.11), encoded by BJKHBEAE_00240 or BJKHBEAE_00716 or BJKHBEAE_01881 or BJKHBEAE_02747.
- H2O + N-Acetylornithine ⇌ Acetate + Ornithine in the cytosol. N2-Acetyl-L-ornithine amidohydrolase (EC 3.5.1.16), encoded by BJKHBEAE_03252.
- H2O + N-Acetyl-L-citrulline ⇌ Acetate + Citrulline in the cytosol. N-acetyl-L-citrulline amidohydrolase (EC 3.5.1.16), encoded by BJKHBEAE_03252.
- ATP + L-Aspartate + Citrulline → PPi + 2 H+ + AMP + L-Argininosuccinate in the cytosol. L-Citrulline:L-aspartate ligase (AMP-forming) (EC 6.3.4.5), encoded by BJKHBEAE_01975.
- L-Argininosuccinate ⇌ Fumarate + L-Arginine in the cytosol. 2-(Nomega-L-arginino)succinate arginine-lyase (fumarate-forming) (EC 4.3.2.1), encoded by BJKHBEAE_03255.
- NH3 + 2 ATP + H2CO3 → Phosphate + 2 H+ + 2 ADP + Carbamoylphosphate in the cytosol. rxn07456 (EC 6.3.5.5), encoded by BJKHBEAE_01526 and BJKHBEAE_01527.

Genes: BJKHBEAE_00868, BJKHBEAE_03255, BJKHBEAE_01526, BJKHBEAE_01527, BJKHBEAE_03252, BJKHBEAE_01975, BJKHBEAE_00240, BJKHBEAE_00716, BJKHBEAE_01881, BJKHBEAE_02747, BJKHBEAE_03254, BJKHBEAE_03253